One subsystem of MJR8396C (wtscott31/megasphaera-mjr8396c-gem), a genome-scale metabolic model of an organism or community that the file does not name: 24 reactions and 9 genes.

reaction | equation | compartment | EC | gene rule | PMID
D-Fructose-1,6-bisphosphate 1-phosphohydrolase | H2O + D-fructose-1,6-bisphosphate → Phosphate + D-fructose-6-phosphate | cytosol | 3.1.3.11 | KQ958162_1_16 or KQ958209_1_9 | -
D-Fructose 6-phosphate:D-glyceraldehyde-3-phosphate glycolaldehyde transferase | D-fructose-6-phosphate + Glyceraldehyde3-phosphate ⇌ D-Xylulose5-phosphate + D-Erythrose4-phosphate | cytosol | 2.2.1.1 | KQ958179_1_85 | -
D-Ribulose-5-phosphate 3-epimerase | D-Ribulose5-phosphate ⇌ D-Xylulose5-phosphate | cytosol | 5.1.3.1 | KQ958206_1_148 | -
Sedoheptulose-7-phosphate:D-glyceraldehyde-3-phosphate glycolaldehyde transferase | Glyceraldehyde3-phosphate + Sedoheptulose7-phosphate ⇌ ribose-5-phosphate + D-Xylulose5-phosphate | cytosol | 2.2.1.1 | KQ958179_1_85 | -
D-ribose-5-phosphate aldose-ketose-isomerase | ribose-5-phosphate ⇌ D-Ribulose5-phosphate | cytosol | 5.3.1.6 | - | -
D-ribose-5-phosphate aldose-ketose-isomerase | alpha-D-Ribose 5-phosphate ⇌ D-Ribulose5-phosphate | cytosol | 5.3.1.6 | - | -
sedoheptulose-7-phosphate:D-glyceraldehyde-3-phosphate glycolaldehydetransferase | ribose-5-phosphate + Aminofructose 6-phosphate ⇌ Sedoheptulose7-phosphate + Iminoerythrose 4-phosphate | cytosol | 2.2.1.1 | KQ958179_1_85 | -
D-Sedoheptulose-7-phosphate:thiamin diphosphate glycolaldehydetransferase | TPP + Sedoheptulose7-phosphate ⇌ ribose-5-phosphate + 2-(1,2-Dihydroxyethyl)-TPP | cytosol | 2.2.1.1 | KQ958179_1_85 | -
D-xylulose-5-phosphate:thiamin diphosphate glycolaldehydetransferase | TPP + D-Xylulose5-phosphate ⇌ Glyceraldehyde3-phosphate + 2-(1,2-Dihydroxyethyl)-TPP | cytosol | 2.2.1.1 | KQ958179_1_85 | -
D-glyceraldehyde-3-phosphate aldose-ketose-isomerase | Glyceraldehyde3-phosphate ⇌ Glycerone-phosphate | cytosol | 5.3.1.1 | KQ958144_1_66 | -
D-fructose-1,6-bisphosphate D-glyceraldehyde-3-phosphate-lyase (glycerone-phosphate-forming) | D-fructose-1,6-bisphosphate ⇌ Glyceraldehyde3-phosphate + Glycerone-phosphate | cytosol | 4.1.2.13 | KQ958176_1_44 or KQ958195_1_7 | -
Sedoheptulose 1,7-bisphosphate D-glyceraldehyde-3-phosphate-lyase | Sedoheptulose 1,7-bisphosphate ⇌ Glycerone-phosphate + D-Erythrose4-phosphate | cytosol | 4.1.2.13 | KQ958176_1_44 or KQ958195_1_7 | -
D-Fructose 1-phosphate D-glyceraldehyde-3-phosphate-lyase | D-fructose-1-phosphate ⇌ Glycerone-phosphate + D-Glyceraldehyde | cytosol | 4.1.2.13 | KQ958176_1_44 or KQ958195_1_7 | -
beta-D-fructose-1,6-bisphosphate D-glyceraldehyde-3-phosphate-lyase (glycerone-phosphate-forming) | 1,6-di-O-phosphonato-beta-D-fructofuranose ⇌ Glyceraldehyde3-phosphate + Glycerone-phosphate | cytosol | 4.1.2.13 | KQ958176_1_44 or KQ958195_1_7 | -
D-Glyceraldehyde-3-phosphate:NAD+ oxidoreductase(phosphorylating) | Phosphate + NAD + Glyceraldehyde3-phosphate ⇌ H+ + NADH + 1,3-Bisphospho-D-glycerate | cytosol | 1.2.1.12 | KQ958144_1_62 | -
D-Glyceraldehyde-3-phosphate:NADP+ oxidoreductase(phosphorylating) | H+ + NADPH + 1,3-Bisphospho-D-glycerate → Phosphate + NADP + Glyceraldehyde3-phosphate | cytosol | 1.2.1.13 | KQ958144_1_62 | -
Sedoheptulose-7-phosphate:D-glyceraldehyde-3-phosphate glycolaldehyde transferase | Glyceraldehyde3-phosphate + Sedoheptulose7-phosphate ⇌ D-Xylulose5-phosphate + alpha-D-Ribose 5-phosphate | cytosol | 2.2.1.1 | KQ958179_1_85 | -
beta-D-Fructose 6-phosphate:D-glyceraldehyde-3-phosphate glycolaldehyde transferase | Glyceraldehyde3-phosphate + 6-O-phosphonato-beta-D-fructofuranose ⇌ D-Xylulose5-phosphate + D-Erythrose4-phosphate | cytosol | 2.2.1.1 | KQ958179_1_85 | -
sedoheptulose-7-phosphate:D-glyceraldehyde-3-phosphate glycolaldehydetransferase | Aminofructose 6-phosphate + alpha-D-Ribose 5-phosphate ⇌ Sedoheptulose7-phosphate + Iminoerythrose 4-phosphate | cytosol | 2.2.1.1 | KQ958179_1_85 | -
D-Sedoheptulose-7-phosphate:thiamin diphosphate glycolaldehydetransferase | TPP + Sedoheptulose7-phosphate ⇌ 2-(1,2-Dihydroxyethyl)-TPP + alpha-D-Ribose 5-phosphate | cytosol | 2.2.1.1 | KQ958179_1_85 | -
ATP:3-phospho-D-glycerate 1-phosphotransferase | ATP + 3-Phosphoglycerate ⇌ ADP + 1,3-Bisphospho-D-glycerate | cytosol | 2.7.2.3 | KQ958144_1_65 | -
Sedoheptulose 1,7-bisphosphate 1-phosphohydrolase | H2O + Sedoheptulose 1,7-bisphosphate → Phosphate + Sedoheptulose7-phosphate | cytosol | 3.1.3.37 | KQ958162_1_16 | -
beta-D-Fructose 1,6-bisphosphate 1-phosphohydrolase | H2O + 1,6-di-O-phosphonato-beta-D-fructofuranose → Phosphate + 6-O-phosphonato-beta-D-fructofuranose | cytosol | 3.1.3.11 | KQ958162_1_16 or KQ958209_1_9 | -
Fructose-bisphosphatase | H2O + 1,6-di-O-phosphonato-beta-D-fructofuranose → Phosphate + D-fructose-6-phosphate | cytosol | 3.1.3.11 | KQ958162_1_16 or KQ958209_1_9 | -

Subsystem: Calvin-Benson-Bassham cycle